Methionine and cysteine metabolism in Streptococcus agalactiae FSL S3 222
Subsystem of AGORA2 Streptococcus agalactiae FSL S3 222, a genome-scale metabolic model of Streptococcus agalactiae FSL S3 222, version 2.01. It holds 24 reactions and 32 genes.

reaction | equation | compartment | EC | gene rule | PMID
HSERTA: homoserine O-trans-acetylase | Acetyl-CoA + L-homoserine <=> O-Acetyl-L-homoserine + CoA | cytosol | 2.3.1.31 | - | -
AHSERL3: O-Acetyl-L-homoserine acetate-lyase | O-Acetyl-L-homoserine + Reduced thioredoxin + thiosulfate(2-) <=> Acetate + H+ + L-homocysteine + Sulfite + Oxidized thioredoxin | cytosol | 2.5.1.49 | - | -
CYSS3r: cysteine synthase (Thiosulfate) | O-Acetyl-L-serine + Reduced thioredoxin + thiosulfate(2-) <=> Acetate + L-cysteine + H+ + Sulfite + Oxidized thioredoxin | cytosol | 2.5.1.47 | SAG0020_RS0101135 | -
CYSDS: Cysteine Desulfhydrase | L-cysteine + H2O => Hydrogen sulfide + Ammonium + Pyruvate | cytosol | 4.4.1.1 | SAG0020_RS0102805 or WP_000568321.1 | -
CYSS: cysteine synthase | O-Acetyl-L-serine + Hydrogen sulfide => Acetate + L-cysteine + H+ | cytosol | 2.5.1.47 | 1154780.3.224_5.peg | -
SLBSL: 3-sulfolactate bisulfite-lyase | 3-Sulfolactate <=> H+ + Pyruvate + Sulfite | cytosol | - | WP_001116200.1 or SAG0020_RS0103375 | -
HMR_6515: 3-Mercaptopyruvate:Cyanide Sulfurtransferase | 3-mercaptopyruvate + Sulfite => Pyruvate + thiosulfate(2-) | cytosol | 2.8.1.2 | SAG0020_RS0110905 | -
METSOXR1r: L-methionine-S-oxide reductase, reversible | L-Methionine Sulfoxide + Reduced thioredoxin <=> H2O + L-methionine + Oxidized thioredoxin | cytosol | 1.8.4.13, 1.8.4.14 | SAG0020_RS0103510 | -
METAT: Methionine Adenosyltransferase | ATP + H2O + L-methionine => S-Adenosyl-L-methionine + phosphate + Diphosphate | cytosol | 2.5.1.6 | SAG0020_RS0102270 or SAG0020_RS0109595 | -
5MTHCYST: Methyltransferase | 5 Methyltetrahydropteroyltri L glutamate + S-Adenosyl-L-homocysteine + H+ <=> S-Adenosyl-L-methionine + Tetrahydropteroyltri L glutamate | cytosol | 2.1.1.- | SAG0020_RS0102565 or WP_000241574.1 | -
AMTH3A3CPT: S-adenosyl-L-methionine:S-adenosyl-L-methionine 3-amino-3-carboxypropyltransferase | 3 S-Adenosyl-L-methionine <=> 3 5-Methylthioadenosine + 4 H+ + Nicotianamine | cytosol | - | SAG0020_RS0101135 | -
HCYSMT: homocysteine S-methyltransferase | S-Adenosyl-L-methionine + L-homocysteine => S-Adenosyl-L-homocysteine + H+ + L-methionine | cytosol | 2.1.1.10 | 1154780.3.978.peg | -
AHC: Adenosylhomocysteinase | S-Adenosyl-L-homocysteine + H2O <=> Adenosine + L-homocysteine | cytosol | 3.3.1.1 | WP_000158738.1 or WP_000128169.1 or SAG0020_RS0105965 | -
CYSTS: Cystathionine Beta-Synthase | L-homocysteine + L-serine => L-cystathionine + H2O | cytosol | 4.2.1.22 | 1154780.3.224_5.peg | -
CYSTL: cystathionine b-lyase | L-cystathionine + H2O => L-homocysteine + Ammonium + Pyruvate | cytosol | 4.4.1.8 | 1154780.3.536_18.peg | -
HCYSMT2: Homocysteine Methyltransferase | L-homocysteine + S-Methyl-L-methionine => H+ + 2 L-methionine | cytosol | 2.1.1.10 | SAG0020_RS0105020 or WP_000532338.1 | -
METSr: 5-MethyltetrahydrofolateL-homocysteine S-methyltransferase | 5-Methyltetrahydrofolate + L-homocysteine <=> H+ + L-methionine + 5,6,7,8-Tetrahydrofolate | cytosol | 2.1.1.13 | - | -
MTHPTGHM: 5 methyltetrahydropteroyltriglutamate homocysteine S methyltransferase | 5 Methyltetrahydropteroyltri L glutamate + L-homocysteine => L-methionine + Tetrahydropteroyltri L glutamate | cytosol | 2.1.1.14 | 1154780.3.491_18.peg or 1154780.3.574_20.peg or 1154780.3.575_20.peg | -
AHCYSNS_r: S-adenosylhomocysteine nucleosidase reversible | S-Adenosyl-L-homocysteine + H2O <=> Adenine + S-Ribosyl-L-homocysteine | cytosol | 3.2.2.9 | SAG0020_RS0103620 and SAG0020_RS0103620 | -
RHCCE: S-ribosylhomocysteine cleavage enzyme | S-Ribosyl-L-homocysteine => 4,5-dihydroxy-2,3-pentanedione + L-homocysteine | cytosol | 4.4.1.21 | SAG0020_RS0100995 or WP_000159884.1 | -
MCLOR: 3-Mercaptolactate:NAD+ Oxidoreductase | 3-Mercaptolactate + NAD+ <=> H+ + 3-mercaptopyruvate + NADH | cytosol | 1.1.1.27 | WP_000197053.1 or SAG0020_RS0102130 or QOR44_RS04470 [WP_000127487.1] or SAG0020_RS0109465 | -
MCPST: 3-Mercaptopyruvate Sulfurtransferase | hydrogen cyanide + 3-mercaptopyruvate => H+ + Pyruvate + thiocyanate | cytosol | 2.8.1.2 | SAG0020_RS0110905 | -
SERATi: Serine acetyltransferase (EC 2.3.1.30) | Acetyl-CoA + L-serine => O-Acetyl-L-serine + CoA | cytosol | 2.3.1.30 | 1154780.3.1594_1.peg | -
r0060: L-Serine Ammonia-Lyase Ec:4.3.1.17 | L-serine => Ammonium + Pyruvate | cytosol | 4.3.1.17 | SAG0020_RS0110435 and SAG0020_RS0110430 | -